2702.151 (emmamglass/bacterialvaginosis_interactions): Lysine biosynthesis
Organism: Gardnerella vaginalis
4 reactions and 8 genes.
The model file names no subsystems; reactions are grouped by the subsystem or pathway that their identifiers have in BiGG, VMH, KEGG or MetaCyc, so a group may be only a fragment of its pathway.
Identifiers like sgo:SGO_0459 are KEGG genes, often of other species, which seem to stand in for this genome's matching genes.

reaction | equation | compartment | EC | gene rule | PMID
rxn01973_c: N-Succinyl-LL-2,6-diaminoheptanedioate amidohydrolase | N-Succinyl-L-2,6-diaminopimelate + H2O <-> LL-2,6-Diaminopimelate + Succinate | cytosol | 3.5.1.18 | sgo:SGO_0459 | -
rxn03086_c: Acetyl-L,L-diaminopimelate aminotransferase | N-acetyl-LL-2,6-diaminopimelate + 2-Oxoglutarate <-> L-2-Acetamido-6-oxopimelate + L-Glutamate | cytosol | 2.6.1.- | ppy:PPE_03297 | -
rxn02011_c: Udp-N-Acetylmuramoyl-L-Alanyl-D-Glutamate:(L)-Meso-2,6-Diaminoheptanedioate Gamma-Ligase (Adp-Forming) | meso-2,6-Diaminopimelate + UDP-N-acetylmuramoyl-L-alanyl-D-glutamate + ATP -> UDP-N-acetylmuramoyl-L-alanyl-D-gamma-glutamyl-meso-2-6-diaminopimelate + ADP + Phosphate + H+ | cytosol | 6.3.2.13 | blo:BL1356 or meth:MBMB1_0511 or sclf:BB341_21610 or smur:BWP33_05770 | -
rxn13914_c: UDP-N-acetylmuramoyl-L-alanyl-D-glutamyl-meso-2,6-diaminopimeloyl-D-alanyl-D-alanine synthetase | UDP-N-acetylmuramoyl-L-alanyl-D-gamma-glutamyl-meso-2-6-diaminopimelate + ATP + Ala-Ala <-> UDP-N-acetylmuramoyl-L-alanyl-D-glutamyl-6-carboxy-L-lysyl-D-alanyl- D-alanine + ADP + Phosphate + H+ | cytosol | 6.3.2.10, 6.3.2.15 | gva:HMPREF0424_1105 or slac:SKTS_14590 | -

Genes: gva:HMPREF0424_1105, slac:SKTS_14590, sgo:SGO_0459, ppy:PPE_03297, blo:BL1356, meth:MBMB1_0511, sclf:BB341_21610, smur:BWP33_05770